A KEGG organism pathway
Organism: Mesomycoplasma hyorhinis SK76 (Prokaryotes > Bacteria > Mycoplasmatota > Mesomycoplasma)
Projected from a reference pathway through KEGG orthologs, so not all of it need apply to this organism.

[Reactions]
* 5-Amino-6-(5'-phospho-D-ribitylamino)uracil => 5-Amino-6-(1-D-ribitylamino)uracil. 5-Amino-6-(5'-phospho-D-ribitylamino)uracil + H2O <=> 5-Amino-6-(1-D-ribitylamino)uracil + Orthophosphate (R07280, EC 3.1.3.104). Catalysed by 5-amino-6-(5-phospho-D-ribitylamino)uracil phosphatase: MOS_333.
* Riboflavin => FMN. ATP + Riboflavin <=> ADP + FMN (R00549, EC 2.7.1.26). Catalysed by riboflavin kinase / FMN adenylyltransferase: MOS_611.
* FMN => FAD. ATP + FMN <=> Diphosphate + FAD (R00161, EC 2.7.7.2). Catalysed by riboflavin kinase / FMN adenylyltransferase: MOS_611.

The pathway described above: Riboflavin metabolism - Mesomycoplasma hyorhinis SK76
KEGG pathway mhs00740
Class: Metabolism > Metabolism of cofactors and vitamins
